One subsystem of bin24.mdl (vicru93/Community-scale-metabolic-modelling-in-AD), a genome-scale metabolic model of an organism or community that the file does not name: 8 reactions and 17 genes.
The model file names no subsystems; reactions are grouped by the subsystem or pathway that their identifiers have in BiGG, VMH, KEGG or MetaCyc, so a group may be only a fragment of its pathway.

1. Transport of succinate, extracellular, EC 2.A.56.-.-
   Succinate [extracellular space] + H+ [extracellular space] <-> Succinate [cytosol] + H+ [cytosol]
   Genes: bin24_SPAdes_re-assembly_contigs.fa_assembly.RAST.CDS.768 and bin24_SPAdes_re-assembly_contigs.fa_assembly.RAST.CDS.1500 and bin24_SPAdes_re-assembly_contigs.fa_assembly.RAST.CDS.1803 and bin24_SPAdes_re-assembly_contigs.fa_assembly.RAST.CDS.1803_mRNA and bin24_SPAdes_re-assembly_contigs.fa_assembly.RAST.CDS.1856 and bin24_SPAdes_re-assembly_contigs.fa_assembly.RAST.CDS.1310_mRNA and bin24_SPAdes_re-assembly_contigs.fa_assembly.RAST.CDS.1240_mRNA and bin24_SPAdes_re-assembly_contigs.fa_assembly.RAST.CDS.1500_mRNA and bin24_SPAdes_re-assembly_contigs.fa_assembly.RAST.CDS.1240 and bin24_SPAdes_re-assembly_contigs.fa_assembly.RAST.CDS.77 and bin24_SPAdes_re-assembly_contigs.fa_assembly.RAST.CDS.1856_mRNA and bin24_SPAdes_re-assembly_contigs.fa_assembly.RAST.CDS.77_mRNA and bin24_SPAdes_re-assembly_contigs.fa_assembly.RAST.CDS.768_mRNA and bin24_SPAdes_re-assembly_contigs.fa_assembly.RAST.CDS.1310

2. Na+/Proline-L symporter
   L-Proline [extracellular space] + Na+ [extracellular space] <-> L-Proline [cytosol] + Na+ [cytosol]
   Genes: bin24_SPAdes_re-assembly_contigs.fa_assembly.RAST.CDS.2020

3. Proton sodium antiport
   H+ [cytosol] + Na+ [extracellular space] <-> H+ [extracellular space] + Na+ [cytosol]
   Genes: bin24_SPAdes_re-assembly_contigs.fa_assembly.RAST.CDS.950 and bin24_SPAdes_re-assembly_contigs.fa_assembly.RAST.CDS.950_mRNA

4. pyruvate reversible transport via proton symport
   Pyruvate [extracellular space] + H+ [extracellular space] <-> Pyruvate [cytosol] + H+ [cytosol]

5. ethanol transport via diffusion (extracellular to periplasm)
   Ethanol [cytosol] <-> Ethanol [extracellular space]

6. sulfite transport via diffusion (extracellular to periplasm)
   Sulfite [cytosol] <-> Sulfite [extracellular space]

7. S-adenosylmethionine permease SAM3
   S-Adenosyl-L-methionine [extracellular space] + H+ [extracellular space] -> S-Adenosyl-L-methionine [cytosol] + H+ [cytosol]

8. NADP transporter
   NADP [extracellular space] -> NADP [cytosol]

Genes: bin24_SPAdes_re-assembly_contigs.fa_assembly.RAST.CDS.768, bin24_SPAdes_re-assembly_contigs.fa_assembly.RAST.CDS.1500, bin24_SPAdes_re-assembly_contigs.fa_assembly.RAST.CDS.1803, bin24_SPAdes_re-assembly_contigs.fa_assembly.RAST.CDS.1803_mRNA, bin24_SPAdes_re-assembly_contigs.fa_assembly.RAST.CDS.1856, bin24_SPAdes_re-assembly_contigs.fa_assembly.RAST.CDS.1310_mRNA, bin24_SPAdes_re-assembly_contigs.fa_assembly.RAST.CDS.1240_mRNA, bin24_SPAdes_re-assembly_contigs.fa_assembly.RAST.CDS.1500_mRNA, bin24_SPAdes_re-assembly_contigs.fa_assembly.RAST.CDS.1240, bin24_SPAdes_re-assembly_contigs.fa_assembly.RAST.CDS.77, bin24_SPAdes_re-assembly_contigs.fa_assembly.RAST.CDS.1856_mRNA, bin24_SPAdes_re-assembly_contigs.fa_assembly.RAST.CDS.77_mRNA, bin24_SPAdes_re-assembly_contigs.fa_assembly.RAST.CDS.768_mRNA, bin24_SPAdes_re-assembly_contigs.fa_assembly.RAST.CDS.1310, bin24_SPAdes_re-assembly_contigs.fa_assembly.RAST.CDS.2020, bin24_SPAdes_re-assembly_contigs.fa_assembly.RAST.CDS.950, bin24_SPAdes_re-assembly_contigs.fa_assembly.RAST.CDS.950_mRNA

Subsystem: Transport, extracellular